cyanide detoxification I in an organism or community that the file does not name
Subsystem of filtered-Reactions.tbl (DriesClose/Validation-PaRMMoSaHN), a genome-scale metabolic model of an organism or community that the file does not name. It holds 3 reactions and 2 genes.

reaction | equation | compartment | EC | gene rule | PMID
rxn02041_c0: Cysteine hydrogen-sulfide-lyase (adding HCN) | HCN + Cysteine <=> H+ + H2S + L-3-Cyanoalanine | cytosol | 4.4.1.9 | KDHFCO_02640 or KDHFCO_09210 | -
rxn02516_c0: L-cysteine hydrogen-sulfide-lyase (adding HCN) | L-Cysteine + HCN => H+ + H2S + L-3-Cyanoalanine | cytosol | 4.4.1.9 | KDHFCO_02640 or KDHFCO_09210 | -
rxn15370_c0: Cysteine hydrogen-sulfide-lyase (adding HCN) | HCN + D-Cysteine => H+ + H2S + L-3-Cyanoalanine | cytosol | 4.4.1.9 | KDHFCO_02640 or KDHFCO_09210 | -

Genes: KDHFCO_02640, KDHFCO_09210